Pathway: Glycerophospholipid metabolism - Rhizobium sp. ACO-34A
KEGG pathway rhia00564
Organism: Rhizobium sp. ACO-34A (Prokaryotes > Bacteria > Alphaproteobacteria > Rhizobium)
Derived from the reference map by orthology, which does not show that the pathway is active here.
Only part of this genome's gene assignments is listed here.
Class: Metabolism > Lipid metabolism

Genes:
ACO34A_16825: lysophospholipase [K01048; EC 3.1.1.5]
